Path2Models BMID000000142771: Tetracycline biosynthesis
Organism: Helicobacter pylori Puno135
1 reaction and 4 genes.
The model assigns no subsystems; reactions are grouped by the KEGG pathway of their KEGG reaction, so a group may be only a fragment of its pathway. Arrows are two-way because the pipeline did not curate directions.

1. Acetyl-CoA:carbon-dioxide ligase (ADP-forming) (MNXR358_i), EC 6.4.1.2
   H(+) + malonyl-CoA(5-) + ADP + phosphate <=> acetyl-CoA(4-) + ATP + bicarbonate  (intracellular)
   Genes: HPPN135_02745 or HPPN135_04705 or HPPN135_05535 or HPPN135_05540